Gut microbiome atlas model msp_0654: Phenylpropanoid biosynthesis
Organism: Firmicutes bacterium CAG:103 (metagenomic species pangenome msp_0654)
4 reactions.
The model file names no subsystems; reactions are grouped by the subsystem or pathway that their identifiers have in BiGG, VMH, KEGG or MetaCyc, so a group may be only a fragment of its pathway.

1. phenylacrylic acid decarboxylase, EC 4.1.1.-
   H+ + 4-Coumarate -> CO2 + 4-Vinylphenol  (cytosol)

2. rxn02415, EC 4.1.1.-
   H+ + Caffeate -> CO2 + 3,4-Dihydroxystyrene  (cytosol)

3. beta-D-Glucosyl-2-coumarinate glucohydrolase, EC 3.2.1.21
   H2O + beta-D-Glucosyl-2-coumarinate -> D-Glucose + 2-Coumarinate  (cytosol)

4. S-adenosyl-L-methionine:caffeoyl-CoA 3-O-methyltransferase, EC 2.1.1.104
   S-Adenosyl-L-methionine + 5-Hydroxyferuloyl-CoA <-> S-Adenosyl-homocysteine + H+ + Sinapoyl-CoA  (cytosol)